Model Exported from COBRA Toolbox (hongzhonglu/yeast_GEM_multi_omics_analysis): Pentose and glucuronate interconversions
Organism: Saccharomyces cerevisiae S288C
5 reactions and 2 genes.

1. endopolygalacturonase
   H2O + pectin => D-galacturonate  (cytoplasm)
   Genes: PGU1

2. L-arabinitol:NAD+ 4-oxidoreductase (L-xylulose-forming)
   L-arabinitol + NAD => H+ + NADH + L-xylulose  (cytoplasm)

3. Xylitol:NADP+ 4-oxidoreductase (L-xylulose-forming)
   H+ + NADPH + L-xylulose <=> NADP(+) + xylitol  (cytoplasm)

4. D-arabinitol:NAT 4-oxidoreductase
   NAD + D-arabinitol => D-xylulose + H+ + NADH  (cytoplasm)

5. xylulokinase
   ATP + D-xylulose => ADP + D-xylulose 5-phosphate + H+  (cytoplasm)
   Genes: XKS1